Tetrahydrobiopterin metabolism in an organism or community that the file does not name
Subsystem of Aliivibrio_sp_A21_bc65_testmultiplegenomes (TheMEMOLab/SalmonMicrobialGenomeAtlas_SMGA), a genome-scale metabolic model of an organism or community that the file does not name. It holds 3 reactions and 4 genes.

- 6,7-dihydrobiopterin + proton + Nicotinamide adenine dinucleotide - reduced => Nicotinamide adenine dinucleotide + 5,6,7,8-tetrahydrobiopterin in the cytosol. 6, 7-Dihydropteridine Reductase (EC 1.5.1.34), encoded by Aliivibrio_sp._A21_bc65__testmultiplegenomes.RAST.CDS.3336 or Aliivibrio_sp._A21_bc65__testmultiplegenomes.RAST.CDS.3335 or Aliivibrio_sp._A21_bc65__testmultiplegenomes.RAST.CDS.3661.
- GTP + Water => 7,8-dihydroneopterin 3-triphosphate(4-) + Formate + proton in the cytosol. GTP Cyclohydrolase I (EC 3.5.4.16), encoded by Aliivibrio_sp._A21_bc65__testmultiplegenomes.RAST.CDS.442.
- 6,7-dihydrobiopterin + proton + Nicotinamide adenine dinucleotide phosphate - reduced => Nicotinamide adenine dinucleotide phosphate + 5,6,7,8-tetrahydrobiopterin in the cytosol. NADPH:6, 7-Dihydropteridine Oxidoreductase Ec:1.5.1.34, encoded by Aliivibrio_sp._A21_bc65__testmultiplegenomes.RAST.CDS.3335 or Aliivibrio_sp._A21_bc65__testmultiplegenomes.RAST.CDS.3336 or Aliivibrio_sp._A21_bc65__testmultiplegenomes.RAST.CDS.3661.

Genes: Aliivibrio_sp._A21_bc65__testmultiplegenomes.RAST.CDS.3336, Aliivibrio_sp._A21_bc65__testmultiplegenomes.RAST.CDS.3335, Aliivibrio_sp._A21_bc65__testmultiplegenomes.RAST.CDS.3661, Aliivibrio_sp._A21_bc65__testmultiplegenomes.RAST.CDS.442